One subsystem of AGORA2 Bacillus thuringiensis serovar thuringiensis str T01001, a genome-scale metabolic model of Bacillus thuringiensis serovar thuringiensis str T01001, version 2.01: 5 reactions and 15 genes.

- 2-Dehydro-3-deoxy-D-galactonate 6-phosphate ⇌ Glyceraldehyde 3-phosphate + Pyruvate in the cytosol. 2-dehydro-3-deoxy-6-phosphogalactonate aldolase (EC 4.1.2.21), encoded by g.2101.peg.444.
- D-galactopyranose 1-phosphate + proton + UTP ⇌ Diphosphate + UDP-D-galactose(2-) in the cytosol. Galactose-1-Phosphate Uridylyltransferase (EC 2.7.7.10, 2.7.7.64), encoded by g.2101.peg.3722.
- UDPglucose ⇌ UDP-D-galactose(2-) in the cytosol. UDPglucose 4-Epimerase (EC 5.1.3.2), encoded by g.2101.peg.433 or g.2101.peg.5019 or g.2101.peg.4881 or g.2101.peg.1921 or g.2101.peg.6156.
- D-Glucose 1-phosphate + proton + UTP ⇌ Diphosphate + UDPglucose in the cytosol. UTP-Glucose-1-Phosphate Uridylyltransferase (EC 2.7.7.9), encoded by g.2101.peg.5213 or g.2101.peg.1602 or g.2101.peg.1050.
- Water + Lactose → D-Galactose + D-glucose in the cytosol. b-galactosidase (EC 3.2.1.23), encoded by (g.2101.peg.800 or g.2101.peg.1600 or g.2101.peg.1798 or g.2101.peg.327 or g.2101.peg.1657) or (g.2101.peg.800 or g.2101.peg.1600 or g.2101.peg.1657 or g.2101.peg.1798 or g.2101.peg.327).

Genes: g.2101.peg.444, g.2101.peg.3722, g.2101.peg.5213, g.2101.peg.1602, g.2101.peg.1050, g.2101.peg.800, g.2101.peg.1600, g.2101.peg.1798, g.2101.peg.327, g.2101.peg.1657, g.2101.peg.433, g.2101.peg.5019, g.2101.peg.4881, g.2101.peg.1921, g.2101.peg.6156

Subsystem: Galactose metabolism